Threonine and Lysine Metabolism in an organism or community that the file does not name
Subsystem of LF_bin_16_pep (JianfengLiu1/Biohydrogen_GEMs_iMeta), a genome-scale metabolic model of an organism or community that the file does not name. It holds 5 reactions and 3 genes.
The model file names no subsystems; reactions are grouped by the subsystem or pathway that their identifiers have in BiGG, VMH, KEGG or MetaCyc, so a group may be only a fragment of its pathway.

1. L-allo-threonine dehydrogenase, EC 1.1.1.381
   L-Allo-threonine + NADP+ <=> L-2-Amino-3-oxobutanoate + H+ + NADPH  (cytosol)
   Rhea 30055, 30056; KEGG R10851; MetaNetX MNXR96121

2. Homoserine kinase, EC 2.7.1.39
   ATP + L-Homoserine => ADP + H+ + O-Phospho-L-homoserine  (cytosol)
   Genes: LF_bin_16_GM000110
   Rhea 13985, 13986; KEGG R01771; MetaNetX MNXR100737

3. Threonine synthase, EC 4.2.3.1
   H2O + O-Phospho-L-homoserine => Phosphate + L-Threonine  (cytosol)
   Genes: LF_bin_16_GM000481
   Rhea 10840, 10841; KEGG R01466; MetaNetX MNXR104846

4. Threonine aldolase, EC 4.1.2.48, 4.1.2.5
   L-Threonine => Acetaldehyde + Glycine  (cytosol)
   Genes: LF_bin_16_GM000184
   Rhea 19625, 19626; KEGG R00751; MetaNetX MNXR104833

5. L-allo-Threonine Aldolase
   L-Allo-threonine => Acetaldehyde + Glycine  (cytosol)
   Genes: LF_bin_16_GM000184

Genes: LF_bin_16_GM000110, LF_bin_16_GM000184, LF_bin_16_GM000481